Terpenoid backbone biosynthesis in Streptomyces coelicolor A3(2)
Subsystem of model (kaist-sbml/gem), a genome-scale metabolic model of Streptomyces coelicolor A3(2). It holds 10 reactions and 10 genes.

1. 1-hydroxy-2-methyl-2-(E)-butenyl 4-diphosphate reductase (dmpp), EC 1.17.1.2
   1-hydroxy-2-methyl-2-(E)-butenyl 4-diphosphate + H+ + NADH → NAD+ + Dimethylallyl diphosphate + H2O  (cytoplasm)
   Genes: SCO5058

2. dimethylallyltranstransferase, EC 2.5.1.1
   Isopentenyl diphosphate + Dimethylallyl diphosphate → Diphosphate + Geranyl diphosphate  (cytoplasm)
   Genes: SCO0185 or SCO0565 or SCO5250 or SCO6763

3. geranyltranstransferase, EC 2.5.1.10
   Isopentenyl diphosphate + Geranyl diphosphate → Farnesyl diphosphate + Diphosphate  (cytoplasm)
   Genes: SCO0185 or SCO0565 or SCO5250 or SCO6763

4. farnesyltranstransferase, EC 2.5.1.29
   Isopentenyl diphosphate + Farnesyl diphosphate → Geranylgeranyl diphosphate + Diphosphate  (cytoplasm)
   Genes: SCO0185 or SCO0565 or SCO5250 or SCO6763

5. isopentenyl-diphosphate D-isomerase, EC 5.3.3.2
   Isopentenyl diphosphate ⇌ Dimethylallyl diphosphate  (cytoplasm)
   Genes: SCO6750

6. 1-deoxy-D-xylulose reductoisomerase, EC 1.1.1.267
   NADPH + 1-deoxy-D-xylulose 5-phosphate + H+ → 2-C-methyl-D-erythritol 4-phosphate + NADP+  (cytoplasm)
   Genes: SCO5694

7. 2-C-methyl-D-erythritol 4-phosphate cytidylyltransferase, EC 2.7.7.60
   CTP + H+ + 2-C-methyl-D-erythritol 4-phosphate → Diphosphate + 4-(cytidine 5'-diphospho)-2-C-methyl-D-erythritol  (cytoplasm)
   Genes: SCO4233

8. 4-(cytidine 5'-diphospho)-2-C-methyl-D-erythritol kinase, EC 2.7.1.148
   ATP + 4-(cytidine 5'-diphospho)-2-C-methyl-D-erythritol → ADP + 2-phospho-4-(cytidine 5'-diphospho)-2-C-methyl-D-erythritol + H+  (cytoplasm)
   Genes: SCO3148

9. 2-C-methyl-D-erythritol 2,4-cyclodiphosphate synthase, EC 4.6.1.12
   2-phospho-4-(cytidine 5'-diphospho)-2-C-methyl-D-erythritol → CMP + 2-C-methyl-D-erythritol 2,4-cyclodiphosphate  (cytoplasm)
   Genes: SCO4234

10. 1-hydroxy-2-methyl-2-(E)-butenyl 4-diphosphate reductase (ipdp), EC 1.17.1.2
   1-hydroxy-2-methyl-2-(E)-butenyl 4-diphosphate + H+ + NADH → NAD+ + Isopentenyl diphosphate + H2O  (cytoplasm)
   Genes: SCO5058